Metabolic pathways - Phytohabitans flavus (part 9 of 9)
KEGG pathway pfla01100
Organism: Phytohabitans flavus (Prokaryotes > Bacteria > Actinomycetota > Phytohabitans)
Projected from a reference pathway through KEGG orthologs, so not all of it need apply to this organism.

## Further reactions
- Butanal <=> Butanoyl-CoA. Butanal + CoA + NAD+ <=> Butanoyl-CoA + NADH + H+ (R01172, EC 1.2.1.10). Catalysed by acetaldehyde dehydrogenase: Pflav_027540.
- O-Acetyl-L-homoserine <=> L-Homocysteine. O-Acetyl-L-homoserine + Hydrogen sulfide <=> L-Homocysteine + Acetate (R01287, EC 2.5.1.49). Catalysed by O-acetylhomoserine (thiol)-lyase: Pflav_044330.
- 1,4-beta-D-Xylan <=> D-Xylose. D-Xylose + 1,4-beta-D-Xylan <=> 1,4-beta-D-Xylan + H2O (R01433, EC 3.2.1.37). Catalysed by xylan 1,4-beta-xylosidase: Pflav_018970, xynB2 (Pflav_051650).
- 2-Dehydro-3-deoxy-D-xylonate <=> 2,5-Dioxopentanoate. 2-Dehydro-3-deoxy-D-xylonate <=> 2,5-Dioxopentanoate + H2O (R09186, EC 4.2.1.141). Catalysed by 2-dehydro-3-deoxy-D-arabinonate dehydratase: Pflav_039260.
- D-Xylose <=> D-Xylulose (R01432, EC 5.3.1.5). Catalysed by xylose isomerase: xylA.
- D-Xylose <=> Xylitol. Xylitol + Oxygen <=> D-Xylose + Hydrogen peroxide (R07152, EC 1.1.3.41). Catalysed by alditol oxidase: xyoA (Pflav_087590).
- Cob(I)alamin <=> Cobamide coenzyme. ATP + Cob(I)alamin <=> Triphosphate + Cobamide coenzyme (R01492, EC 2.5.1.17). Catalysed by cob(I)alamin adenosyltransferase: Pflav_058850; cob(I)alamin adenosyltransferase: cobO.
- Deoxycytidine <=> dCMP. dCMP + H2O <=> Deoxycytidine + Orthophosphate (R01664, EC 3.1.3.5). Catalysed by 5'-nucleotidase: Pflav_018250, Pflav_078980; 5'-nucleotidase: Pflav_049020; 5'/3'-nucleotidase: surE.
- Pyridoxal <=> Pyridoxine. Pyridoxine + NADP+ <=> Pyridoxal + NADPH + H+ (R01708, EC 1.1.1.65). Catalysed by pyridoxine 4-dehydrogenase: Pflav_072360.
- Pyridoxal <=> Pyridoxamine. Pyridoxamine + H2O + Oxygen <=> Pyridoxal + Ammonia + Hydrogen peroxide (R01710, EC 1.4.3.5). Catalysed by pyridoxamine 5'-phosphate oxidase: pdxH.
- Pyridoxal <=> Pyridoxine. Pyridoxine + Oxygen <=> Pyridoxal + Hydrogen peroxide (R01711, EC 1.4.3.5). Catalysed by pyridoxamine 5'-phosphate oxidase: pdxH.
- (R)-S-Lactoylglutathione <=> (R)-Lactate. (R)-S-Lactoylglutathione + H2O <=> Glutathione + (R)-Lactate (R01736, EC 3.1.2.6). Catalysed by hydroxyacylglutathione hydrolase: Pflav_006330.
- O-Acetyl-L-homoserine <=> L-Homoserine. Acetyl-CoA + L-Homoserine <=> CoA + O-Acetyl-L-homoserine (R01776, EC 2.3.1.31). Catalysed by homoserine O-acetyltransferase/O-succinyltransferase: metX.
- O-Acetyl-L-homoserine <=> L-Homocysteine. O-Acetyl-L-homoserine + Thiosulfate + Thioredoxin + H+ <=> L-Homocysteine + Sulfite + Thioredoxin disulfide + Acetate (R02026). Catalysed by cystathionine gamma-synthase: Pflav_062430; O-acetylhomoserine (thiol)-lyase: Pflav_044330.
- Imidazole-4-acetaldehyde <=> Imidazole-4-acetate. Imidazole-4-acetaldehyde + NAD+ + H2O <=> Imidazole-4-acetate + NADH + H+ (R04065, EC 1.2.1.3). Catalysed by aldehyde dehydrogenase (NAD+): Pflav_012210, Pflav_043120, Pflav_063970, Pflav_063980.
- N-Methylhistamine <=> Methylimidazole acetaldehyde. N-Methylhistamine + H2O + Oxygen <=> Methylimidazole acetaldehyde + Ammonia + Hydrogen peroxide (R04674, EC 1.4.3.4). Catalysed by monoamine oxidase: Pflav_010590, yobN, Pflav_051690.
- (S)-Lactaldehyde <=> (S)-Lactate. (S)-Lactaldehyde + NAD+ + H2O <=> (S)-Lactate + NADH + H+ (R01446, EC 1.2.1.22). Catalysed by lactaldehyde dehydrogenase / glycolaldehyde dehydrogenase: Pflav_030070, Pflav_043150.
- Nicotinamide-beta-riboside <=> Nicotinamide. Nicotinamide-beta-riboside + Orthophosphate <=> Nicotinamide + alpha-D-Ribose 1-phosphate (R02294, EC 2.4.2.1). Catalysed by purine-nucleoside phosphorylase: deoD.
- Nicotinamide-beta-riboside <=> Nicotinamide D-ribonucleotide. Nicotinamide D-ribonucleotide + H2O <=> Nicotinamide-beta-riboside + Orthophosphate (R02323, EC 3.1.3.5). Catalysed by 5'-nucleotidase: Pflav_018250, Pflav_078980; 5'-nucleotidase: Pflav_049020; 5'/3'-nucleotidase: surE.
- Nicotinamide D-ribonucleotide <=> NAD+. NAD+ + H2O <=> AMP + Nicotinamide D-ribonucleotide (R00103, EC 3.6.1.22). Catalysed by NAD+ diphosphatase: Pflav_062560.
- Nicotinamide D-ribonucleotide <=> NAD+. ATP + Nicotinamide D-ribonucleotide <=> Diphosphate + NAD+ (R00137, EC 2.7.7.1, 2.7.7.18). Catalysed by nicotinate-nucleotide adenylyltransferase: nadD; HTH-type transcriptional regulator, transcriptional repressor of NAD biosynthesis genes: nadR.
- Nicotinamide D-ribonucleotide <=> Nicotinate D-ribonucleotide. Nicotinamide D-ribonucleotide + H2O <=> Nicotinate D-ribonucleotide + Ammonia (R02322, EC 3.5.1.42). Catalysed by nicotinamide-nucleotide amidase: Pflav_087620.
- Nicotinamide-beta-riboside <=> Nicotinamide D-ribonucleotide. ATP + Nicotinamide-beta-riboside <=> ADP + Nicotinamide D-ribonucleotide (R02324, EC 2.7.1.22). Catalysed by HTH-type transcriptional regulator, transcriptional repressor of NAD biosynthesis genes: nadR.
- L-Rhamnose <=> L-Rhamnulose (R02437, EC 5.3.1.14). Catalysed by L-rhamnose isomerase / sugar isomerase: Pflav_090060.
- L-Rhamnulose <=> L-Rhamnulose 1-phosphate. ATP + L-Rhamnulose <=> ADP + L-Rhamnulose 1-phosphate (R03014, EC 2.7.1.5). Catalysed by rhamnulokinase: Pflav_090030.
- 2,4-Diketo-3-deoxy-L-fuconate <=> (S)-Lactate. 2,4-Diketo-3-deoxy-L-fuconate + H2O <=> (S)-Lactate + Pyruvate (R10691, EC 3.7.1.26). Catalysed by 2,4-didehydro-3-deoxy-L-rhamnonate hydrolase: Pflav_045610.
- Deoxycytidine <=> Deoxyuridine. Deoxycytidine + H2O <=> Deoxyuridine + Ammonia (R02485, EC 3.5.4.5). Catalysed by cytidine deaminase: Pflav_064230.
- Deoxyuridine <=> dUMP. dUMP + H2O <=> Deoxyuridine + Orthophosphate (R02102, EC 3.1.3.5). Catalysed by 5'-nucleotidase: Pflav_018250, Pflav_078980; 5'-nucleotidase: Pflav_049020; 5'/3'-nucleotidase: surE.
- Deoxyuridine <=> Uracil. Deoxyuridine + Orthophosphate <=> Uracil + 2-Deoxy-D-ribose 1-phosphate (R02484, EC 2.4.2.4, 2.4.2.1). Catalysed by thymidine phosphorylase: deoA; purine-nucleoside phosphorylase: deoD.
- (R)-S-Lactoylglutathione <=> Methylglyoxal. (R)-S-Lactoylglutathione <=> Glutathione + Methylglyoxal (R02530, EC 4.4.1.5). Catalysed by lactoylglutathione lyase: Pflav_026870.
- beta-D-Fructose 6-phosphate <=> alpha-D-Glucose 6-phosphate. alpha-D-Glucose 6-phosphate <=> beta-D-Fructose 6-phosphate (R02740, EC 5.3.1.9). Catalysed by glucose-6-phosphate isomerase: pgi, pgi2; glucose/mannose-6-phosphate isomerase: Pflav_061720.
- 2-Deoxy-D-ribose 5-phosphate <=> D-Glyceraldehyde 3-phosphate. 2-Deoxy-D-ribose 5-phosphate <=> D-Glyceraldehyde 3-phosphate + Acetaldehyde (R01066, EC 4.1.2.4). Catalysed by deoxyribose-phosphate aldolase: Pflav_063960.
- 2-Deoxy-D-ribose 5-phosphate <=> Deoxyribose. 2-Deoxy-D-ribose 5-phosphate + ADP <=> Deoxyribose + ATP (R02750, EC 2.7.1.15). Catalysed by ribokinase: rbsK_1, rbsK_2.
- 3-Oxoacyl-[acyl-carrier protein] <=> (3R)-3-Hydroxyacyl-[acyl-carrier protein]. (3R)-3-Hydroxyacyl-[acyl-carrier protein] + NADP+ <=> 3-Oxoacyl-[acyl-carrier protein] + NADPH + H+ (R02767, EC 1.1.1.100). Catalysed by 3-oxoacyl-[acyl-carrier protein] reductase: Pflav_027610, fabG_3, fabG_5, Pflav_034550, Pflav_040900, yjdA, Pflav_041030, Pflav_041140, Pflav_043860, fabG_9, Pflav_049420, Pflav_065060, Pflav_069540, fabG_11, fabG_12.
- UDP-N-acetylmuramoyl-L-alanyl-gamma-D-glutamyl-L-lysine <=> UDPMurNAc(oyl-L-Ala-D-gamma-Glu-L-Lys-D-Ala-D-Ala). ATP + UDP-N-acetylmuramoyl-L-alanyl-gamma-D-glutamyl-L-lysine + D-Alanyl-D-alanine <=> ADP + Orthophosphate + UDPMurNAc(oyl-L-Ala-D-gamma-Glu-L-Lys-D-Ala-D-Ala) (R04573, EC 6.3.2.10). Catalysed by UDP-N-acetylmuramoyl-tripeptide--D-alanyl-D-alanine ligase: Pflav_003010.
- UDPMurNAc(oyl-L-Ala-D-gamma-Glu-L-Lys-D-Ala-D-Ala) <=> MurAc(oyl-L-Ala-D-gamma-Glu-L-Lys-D-Ala-D-Ala)-diphospho-undecaprenol. UDPMurNAc(oyl-L-Ala-D-gamma-Glu-L-Lys-D-Ala-D-Ala) + di-trans,poly-cis-Undecaprenyl phosphate <=> UMP + MurAc(oyl-L-Ala-D-gamma-Glu-L-Lys-D-Ala-D-Ala)-diphospho-undecaprenol (R05629, EC 2.7.8.13). Catalysed by phospho-N-acetylmuramoyl-pentapeptide-transferase: mraY.
- MurAc(oyl-L-Ala-D-gamma-Glu-L-Lys-D-Ala-D-Ala)-diphospho-undecaprenol <=> Undecaprenyl-diphospho-N-acetylmuramoyl-(N-acetylglucosamine)-L-alanyl-gamma-D-glutamyl-L-lysyl-D-alanyl-D-alanine. MurAc(oyl-L-Ala-D-gamma-Glu-L-Lys-D-Ala-D-Ala)-diphospho-undecaprenol + UDP-N-acetyl-alpha-D-glucosamine <=> Undecaprenyl-diphospho-N-acetylmuramoyl-(N-acetylglucosamine)-L-alanyl-gamma-D-glutamyl-L-lysyl-D-alanyl-D-alanine + UDP (R05662, EC 2.4.1.227). Catalysed by UDP-N-acetylglucosamine--N-acetylmuramyl-(pentapeptide) pyrophosphoryl-undecaprenol N-acetylglucosamine transferase: Pflav_003070, murG.
- Undecaprenyl-diphospho-N-acetylmuramoyl-(N-acetylglucosamine)-L-alanyl-gamma-D-glutamyl-L-lysyl-D-alanyl-D-alanine <=> Undecaprenyl-diphospho-N-acetylmuramoyl-(N-acetylglucosamine)-L-alanyl-D-isoglutaminyl-L-lysyl-D-alanyl-D-alanine. ATP + Undecaprenyl-diphospho-N-acetylmuramoyl-(N-acetylglucosamine)-L-alanyl-gamma-D-glutamyl-L-lysyl-D-alanyl-D-alanine + Ammonia <=> ADP + Orthophosphate + Undecaprenyl-diphospho-N-acetylmuramoyl-(N-acetylglucosamine)-L-alanyl-D-isoglutaminyl-L-lysyl-D-alanyl-D-alanine (R05030, EC 6.3.5.13). Catalysed by lipid II isoglutaminyl synthase (glutamine-hydrolysing): Pflav_002920; lipid II isoglutaminyl synthase (glutamine-hydrolysing): Pflav_002930.
- XTP <=> Xanthosine 5'-phosphate. XTP + H2O <=> Xanthosine 5'-phosphate + Diphosphate (R02720, EC 3.6.1.66). Catalysed by XTP/dITP diphosphohydrolase: Pflav_060630.
- 5-Hydroxyindoleacetaldehyde <=> Serotonin. Serotonin + H2O + Oxygen <=> 5-Hydroxyindoleacetaldehyde + Ammonia + Hydrogen peroxide (R02908, EC 1.4.3.4). Catalysed by monoamine oxidase: Pflav_010590, yobN, Pflav_051690.
- Pantetheine <=> Pantetheine 4'-phosphate. ATP + Pantetheine <=> ADP + Pantetheine 4'-phosphate (R02971, EC 2.7.1.33). Catalysed by type III pantothenate kinase: coaX.
- UDP-N-acetylmuramoyl-L-alanine <=> UDP-N-acetylmuramate. ATP + UDP-N-acetylmuramate + L-Alanine <=> ADP + Orthophosphate + UDP-N-acetylmuramoyl-L-alanine (R03193, EC 6.3.2.8). Catalysed by UDP-N-acetylmuramate--alanine ligase: murC (Pflav_003080).
- O-Acetyl-L-homoserine <=> L-Cystathionine. O-Acetyl-L-homoserine + L-Cysteine <=> L-Cystathionine + Acetate (R03217, EC 2.5.1.48). Catalysed by cystathionine gamma-synthase: Pflav_062430.
- 4-Trimethylammoniobutanal <=> 4-Trimethylammoniobutanoate. 4-Trimethylammoniobutanal + NAD+ + H2O <=> 4-Trimethylammoniobutanoate + NADH + H+ (R03283, EC 1.2.1.3). Catalysed by aldehyde dehydrogenase (NAD+): Pflav_012210, Pflav_043120, Pflav_063970, Pflav_063980.
- 2-Carboxy-2,5-dihydro-5-oxofuran-2-acetate <=> 3-Carboxy-cis,cis-muconate (R03307, EC 5.5.1.2). Catalysed by 3-carboxy-cis,cis-muconate cycloisomerase: Pflav_086820.
- 3-Carboxy-cis,cis-muconate <=> 3,4-Dihydroxybenzoate. 3,4-Dihydroxybenzoate + Oxygen <=> 3-Carboxy-cis,cis-muconate (R01631, EC 1.13.11.3). Catalysed by protocatechuate 3,4-dioxygenase, alpha subunit: pcaG (Pflav_086830); protocatechuate 3,4-dioxygenase, beta subunit: pcaH_2 (Pflav_086840).
- 2-Carboxy-2,5-dihydro-5-oxofuran-2-acetate <=> 2-Oxo-2,3-dihydrofuran-5-acetate. 2-Carboxy-2,5-dihydro-5-oxofuran-2-acetate <=> 2-Oxo-2,3-dihydrofuran-5-acetate + CO2 (R03470, EC 4.1.1.44). Catalysed by 4-carboxymuconolactone decarboxylase: pcaC_1 (Pflav_021360), Pflav_021440, Pflav_029910, Pflav_030090, pcaC_2 (Pflav_086800).
- 3'-AMP <=> Adenosine. 3'-AMP + H2O <=> Adenosine + Orthophosphate (R01562, EC 3.1.3.6). Catalysed by 5'/3'-nucleotidase: surE.
- 3'-UMP <=> Uridine. 3'-UMP + H2O <=> Uridine + Orthophosphate (R01877, EC 3.1.3.6). Catalysed by 5'/3'-nucleotidase: surE.
- Carbamate <=> Carbamoyl phosphate. ATP + Carbamate <=> ADP + Carbamoyl phosphate (R01395, EC 6.3.5.5). Catalysed by carbamoyl-phosphate synthase large subunit: carB; carbamoyl-phosphate synthase small subunit: Pflav_006870.
- D-Allose 6-phosphate <=> D-Allulose 6-phosphate (R09030, EC 5.3.1.6). Catalysed by ribose 5-phosphate isomerase B: Pflav_058660.
- L-Selenocysteine <=> L-Alanine + Hydrogen selenide. L-Selenocysteine + Reduced acceptor <=> Hydrogen selenide + L-Alanine + Acceptor (R03599, EC 4.4.1.16). Catalysed by cysteine desulfurase / selenocysteine lyase: csd (Pflav_049750).
- Hydrogen selenide <=> Selenophosphoric acid. ATP + Hydrogen selenide + H2O <=> AMP + Selenophosphoric acid + Orthophosphate (R03595, EC 2.7.9.3). Catalysed by selenide, water dikinase: selD (Pflav_028230).
- Selenophosphoric acid <=> L-Selenocysteinyl-tRNA(Sec). L-Seryl-tRNA(Sec) + Selenophosphoric acid <=> L-Selenocysteinyl-tRNA(Sec) + Orthophosphate (R08219, EC 2.9.1.1). Catalysed by L-seryl-tRNA(Ser) seleniumtransferase: selA (Pflav_028220).
- 2-Dehydro-3-deoxy-L-fuconate <=> L-Fuconate. L-Fuconate <=> 2-Dehydro-3-deoxy-L-fuconate + H2O (R03688, EC 4.2.1.68). Catalysed by L-fuconate dehydratase: Pflav_037610, Pflav_066760.
- Aminoacetone <=> Methylglyoxal. Aminoacetone + H2O + Oxygen <=> Methylglyoxal + Ammonia + Hydrogen peroxide (R02529, EC 1.4.3.21, 1.4.3.4). Catalysed by monoamine oxidase: Pflav_010590, yobN, Pflav_051690; primary-amine oxidase: Pflav_001570.
- Phylloquinone <=> Phylloquinol. Phylloquinone + NADH + H+ <=> Phylloquinol + NAD+ (R03816, EC 1.6.5.2). Catalysed by NAD(P)H dehydrogenase (quinone): wrbA_1, wrbA_2; NAD(P)H dehydrogenase (quinone): Pflav_018480, Pflav_055030.
- Glutaminyl-tRNA <=> L-Glutamyl-tRNA(Gln). Glutaminyl-tRNA + L-Glutamate + Orthophosphate + ADP <=> L-Glutamyl-tRNA(Gln) + L-Glutamine + ATP + H2O (R03905, EC 6.3.5.7). Catalysed by aspartyl-tRNA(Asn)/glutamyl-tRNA(Gln) amidotransferase subunit A: Pflav_019840, Pflav_084900; aspartyl-tRNA(Asn)/glutamyl-tRNA(Gln) amidotransferase subunit B: gatB (Pflav_084910); aspartyl-tRNA(Asn)/glutamyl-tRNA(Gln) amidotransferase subunit C: gatC (Pflav_084880).
- 3'-CMP <=> Cytidine. 3'-CMP + H2O <=> Cytidine + Orthophosphate (R02370, EC 3.1.3.6). Catalysed by 5'/3'-nucleotidase: surE.
- 2-Hydroxyglutarate <=> 2-Hydroxyglutaryl-CoA. Acetyl-CoA + 2-Hydroxyglutarate <=> Acetate + 2-Hydroxyglutaryl-CoA (R04000, EC 2.8.3.12). Catalysed by glutaconate CoA-transferase, subunit B: Pflav_086850, Pflav_086860.
- 3-Hydroxyisovaleryl-CoA <=> 3-Methylcrotonyl-CoA. 3-Hydroxyisovaleryl-CoA <=> 3-Methylcrotonyl-CoA + H2O (R04137, EC 4.2.1.17). Catalysed by enoyl-CoA hydratase: paaG_4.
- Globoside <=> alpha-D-Galactosyl-(1->4)-beta-D-galactosyl-(1->4)-beta-D-glucosyl-(1<->1)-ceramide. alpha-D-Galactosyl-(1->4)-beta-D-galactosyl-(1->4)-beta-D-glucosyl-(1<->1)-ceramide + N-Acetyl-D-galactosamine <=> Globoside + H2O (R04184, EC 3.2.1.52). Catalysed by hexosaminidase: Pflav_072380.
- alpha-D-Galactosyl-(1->4)-beta-D-galactosyl-(1->4)-beta-D-glucosyl-(1<->1)-ceramide <=> Lactosylceramide. alpha-D-Galactosyl-(1->4)-beta-D-galactosyl-(1->4)-beta-D-glucosyl-(1<->1)-ceramide + H2O <=> D-Galactose + Lactosylceramide (R03618, EC 3.2.1.22). Catalysed by alpha-galactosidase: galA, Pflav_079160.
- (2S,3S)-3-Hydroxy-2-methylbutanoyl-CoA <=> 2-Methylbut-2-enoyl-CoA. (2S,3S)-3-Hydroxy-2-methylbutanoyl-CoA <=> 2-Methylbut-2-enoyl-CoA + H2O (R04204, EC 4.2.1.17). Catalysed by enoyl-CoA hydratase: paaG_4.
- 2-Methylbut-2-enoyl-CoA <=> (S)-2-Methylbutanoyl-CoA. (S)-2-Methylbutanoyl-CoA + Acceptor <=> 2-Methylbut-2-enoyl-CoA + Reduced acceptor (R03172, EC 1.3.8.5). Catalysed by short-chain 2-methylacyl-CoA dehydrogenase: Pflav_069680.
- trans-3-Hydroxy-L-proline <=> 1-Pyrroline-2-carboxylate. trans-3-Hydroxy-L-proline <=> 1-Pyrroline-2-carboxylate + H2O (R04374, EC 4.2.1.77). Catalysed by trans-L-3-hydroxyproline dehydratase: Pflav_031310.
- O-1-Alk-1-enyl-2-acyl-sn-glycero-3-phosphoethanolamine <=> 1-Alkenyl-2-acylglycerol. O-1-Alk-1-enyl-2-acyl-sn-glycero-3-phosphoethanolamine + H2O <=> 1-Alkenyl-2-acylglycerol + Ethanolamine phosphate (R07381, EC 3.1.4.3). Catalysed by phospholipase C: plcN.
- N-Acetyl-D-galactosaminyl-(N-acetylneuraminyl)-D-galactosyl-D-glucosylceramide <=> GM3. N-Acetyl-D-galactosaminyl-(N-acetylneuraminyl)-D-galactosyl-D-glucosylceramide + H2O <=> GM3 + N-Acetyl-D-galactosamine (R04586, EC 3.2.1.52). Catalysed by hexosaminidase: Pflav_072380.
- 3-(3-Hydroxyphenyl)propanoic acid <=> 3-(2,3-Dihydroxyphenyl)propanoate. 3-(3-Hydroxyphenyl)propanoic acid + Oxygen + NADH + H+ <=> 3-(2,3-Dihydroxyphenyl)propanoate + H2O + NAD+ (R06786, EC 1.14.13.127). Catalysed by 3-(3-hydroxy-phenyl)propionate hydroxylase: mhpA, Pflav_030830.
- Phenylpropanoate <=> cis-3-(Carboxy-ethyl)-3,5-cyclo-hexadiene-1,2-diol. Phenylpropanoate + Oxygen + NADH + H+ <=> cis-3-(Carboxy-ethyl)-3,5-cyclo-hexadiene-1,2-diol + NAD+ (R06782, EC 1.14.12.19). Catalysed by 3-phenylpropionate/trans-cinnamate dioxygenase ferredoxin reductase component: Pflav_029830, Pflav_029840, Pflav_057190, Pflav_057200; 3-phenylpropionate/trans-cinnamate dioxygenase ferredoxin component: Pflav_049770.
- 5-Hydroxyindoleacetaldehyde <=> 5-Hydroxyindoleacetate. 5-Hydroxyindoleacetaldehyde + NAD+ + H2O <=> 5-Hydroxyindoleacetate + H+ + NADH (R04903, EC 1.2.1.3). Catalysed by aldehyde dehydrogenase (NAD+): Pflav_012210, Pflav_043120, Pflav_063970, Pflav_063980.
- 5-Hydroxykynurenamine <=> 4,6-Dihydroxyquinoline. 5-Hydroxykynurenamine + H2O + Oxygen <=> 4,6-Dihydroxyquinoline + Ammonia + Hydrogen peroxide + H2O (R04908, EC 1.4.3.4). Catalysed by monoamine oxidase: Pflav_010590, yobN, Pflav_051690.
- Se-Methyl-L-selenocysteine <=> Methaneselenol. Se-Methyl-L-selenocysteine + H2O <=> Pyruvate + Ammonia + Methaneselenol (R09366, EC 4.4.1.1). Catalysed by cystathionine gamma-lyase: Pflav_062420, cysA_2.
- L-Selenocysteine <=> L-Selenocystathionine. O-Phosphorylhomoserine + L-Selenocysteine <=> L-Selenocystathionine + Orthophosphate (R04944, EC 2.5.1.48). Catalysed by cystathionine gamma-synthase: Pflav_062430.
- Selenohomocysteine <=> L-Selenomethionine. Selenohomocysteine + 5-Methyltetrahydropteroyltri-L-glutamate <=> L-Selenomethionine + Tetrahydropteroyltri-L-glutamate (R09365, EC 2.1.1.13, 2.1.1.14). Catalysed by 5-methyltetrahydrofolate--homocysteine methyltransferase: Pflav_019300, Pflav_019310; 5-methyltetrahydropteroyltriglutamate--homocysteine methyltransferase: Pflav_021270, Pflav_030540, Pflav_030660, metE_3; methionine synthase / methylenetetrahydrofolate reductase (NADH): metF-2.
- L-Selenomethionine <=> Methaneselenol. L-Selenomethionine + H2O <=> Methaneselenol + Ammonia + 2-Oxobutanoate (R04770, EC 4.4.1.1). Catalysed by cystathionine gamma-lyase: Pflav_062420, cysA_2.
- L-Selenomethionine <=> Selenomethionyl-tRNA(Met). ATP + L-Selenomethionine + tRNA(Met) <=> AMP + Diphosphate + Selenomethionyl-tRNA(Met) (R04773, EC 6.1.1.10). Catalysed by methionyl-tRNA synthetase: metG (Pflav_064600).
- L-Selenocysteine <=> L-Selenocystathionine. O-Succinyl-L-homoserine + L-Selenocysteine <=> L-Selenocystathionine + Succinate (R04946, EC 2.5.1.48). Catalysed by cystathionine gamma-synthase: Pflav_062430.
- GA2 <=> Lactosylceramide. GA2 + H2O <=> Lactosylceramide + N-Acetyl-D-galactosamine (R03492, EC 3.2.1.52). Catalysed by hexosaminidase: Pflav_072380.
- Guanosine 3'-phosphate <=> Guanosine. Guanosine 3'-phosphate + H2O <=> Guanosine + Orthophosphate (R02148, EC 3.1.3.6). Catalysed by 5'/3'-nucleotidase: surE.
- trans-3-Chloroacrylic acid <=> trans-3-Chloroallyl aldehyde. trans-3-Chloroallyl aldehyde + H2O <=> trans-3-Chloroacrylic acid + 2 H+ (R05237, EC 1.2.1.3). Catalysed by aldehyde dehydrogenase (NAD+): Pflav_012210, Pflav_043120, Pflav_063970, Pflav_063980.
- trans-3-Chloroallyl aldehyde <=> trans-3-Chloro-2-propene-1-ol. trans-3-Chloro-2-propene-1-ol + NAD+ <=> trans-3-Chloroallyl aldehyde + NADH + H+ (R05233, EC 1.1.1.1). Catalysed by S-(hydroxymethyl)glutathione dehydrogenase / alcohol dehydrogenase: Pflav_043820; alcohol dehydrogenase, propanol-preferring: Pflav_004610, Pflav_033830.
- cis-3-Chloroacrylic acid <=> cis-3-Chloroallyl aldehyde. cis-3-Chloroallyl aldehyde + H2O <=> cis-3-Chloroacrylic acid + 2 H+ (R05238, EC 1.2.1.3). Catalysed by aldehyde dehydrogenase (NAD+): Pflav_012210, Pflav_043120, Pflav_063970, Pflav_063980.
- cis-3-Chloroallyl aldehyde <=> cis-3-Chloro-2-propene-1-ol. cis-3-Chloro-2-propene-1-ol + NAD+ <=> cis-3-Chloroallyl aldehyde + NADH + H+ (R05234, EC 1.1.1.1). Catalysed by S-(hydroxymethyl)glutathione dehydrogenase / alcohol dehydrogenase: Pflav_043820; alcohol dehydrogenase, propanol-preferring: Pflav_004610, Pflav_033830.
- Chloroacetic acid <=> Chloroacetaldehyde. Chloroacetaldehyde + NAD+ + H2O <=> Chloroacetic acid + NADH + H+ (R05286, EC 1.2.1.3). Catalysed by aldehyde dehydrogenase (NAD+): Pflav_012210, Pflav_043120, Pflav_063970, Pflav_063980.
- Chloroacetic acid <=> Glycolate. Chloroacetic acid + H2O <=> Glycolate + Hydrochloric acid (R05287, EC 3.8.1.3). Catalysed by haloacetate dehalogenase: Pflav_040790, Pflav_040840.
- cis-2-Chloro-4-carboxymethylenebut-2-en-1,4-olide <=> 2-Chloromaleylacetate. cis-2-Chloro-4-carboxymethylenebut-2-en-1,4-olide + H2O <=> 2-Chloromaleylacetate (R05511, EC 3.1.1.45). Catalysed by carboxymethylenebutenolidase: Pflav_027280, Pflav_079580.
- Biuret <=> Urea-1-carboxylate. Biuret + H2O <=> Urea-1-carboxylate + Ammonia (R05563, EC 3.5.1.84). Catalysed by biuret amidohydrolase: Pflav_063240.
- Cobalt-precorrin 3 <=> Cobalt-precorrin 4. Cobalt-precorrin 3 + S-Adenosyl-L-methionine <=> Cobalt-precorrin 4 + S-Adenosyl-L-homocysteine (R05809, EC 2.1.1.131). Catalysed by precorrin-2 C20-methyltransferase / precorrin-3B C17-methyltransferase: Pflav_005740.
- Phenanthrene-3,4-diol <=> 2-Hydroxy-2H-benzo[h]chromene-2-carboxylate. Phenanthrene-3,4-diol + Oxygen <=> 2-Hydroxy-2H-benzo[h]chromene-2-carboxylate (R05650, EC 1.13.11.-). Catalysed by extradiol dioxygenase: Pflav_030960.
- (R,R)-Tartaric acid <=> 2-Hydroxy-3-oxosuccinate. (R,R)-Tartaric acid + NAD+ <=> 2-Hydroxy-3-oxosuccinate + NADH + H+ (R06180, EC 1.1.1.93). Catalysed by tartrate dehydrogenase/decarboxylase / D-malate dehydrogenase: ttuC, Pflav_052110.
- 4-Fluoromuconolactone <=> 2-Maleylacetate. 4-Fluoromuconolactone + H2O <=> 2-Maleylacetate + Hydrofluoric acid (R08121, EC 3.1.1.45). Catalysed by carboxymethylenebutenolidase: Pflav_027280, Pflav_079580.
- 1D-chiro-Inositol <=> 1-Keto-D-chiro-inositol. 1D-chiro-Inositol + NAD+ <=> 1-Keto-D-chiro-inositol + NADH + H+ (R09951, EC 1.1.1.369). Catalysed by myo-inositol 2-dehydrogenase / D-chiro-inositol 1-dehydrogenase: iolG, Pflav_036730, Pflav_072520.
- Linamarin <=> Acetone cyanohydrin. Linamarin + H2O <=> Acetone cyanohydrin + beta-D-Glucose (R10040, EC 3.2.1.21). Catalysed by beta-glucosidase: Pflav_004020, Pflav_013530, Pflav_019630, Pflav_039020, Pflav_039360, Pflav_057690; beta-glucosidase: Pflav_034830, Pflav_040090, Pflav_048140, Pflav_054510, Pflav_065890, Pflav_089680.
- (S)-2-Aminobutanoate <=> 2-Oxobutanoate. (S)-2-Aminobutanoate + 2-Oxoglutarate <=> 2-Oxobutanoate + L-Glutamate (R10991, EC 2.6.1.42). Catalysed by branched-chain amino acid aminotransferase: ilvE2, Pflav_085170.
- (S)-2-Aminobutanoate <=> gamma-L-Glutamyl-L-2-aminobutyrate. ATP + L-Glutamate + (S)-2-Aminobutanoate <=> ADP + Orthophosphate + gamma-L-Glutamyl-L-2-aminobutyrate (R10993, EC 6.3.2.2). Catalysed by glutamate---cysteine ligase: Pflav_033870, Pflav_054300.
- UDP-N-acetylmuramoyl-L-alanine <=> UDP-N-acetyl-alpha-D-muramoyl-L-alanyl-L-glutamate. ATP + UDP-N-acetylmuramoyl-L-alanine + L-Glutamate <=> ADP + Orthophosphate + UDP-N-acetyl-alpha-D-muramoyl-L-alanyl-L-glutamate (R12272, EC 6.3.2.53). Catalysed by UDP-N-acetylmuramoyl-L-alanine---L-glutamate ligase: murD (Pflav_048860).
- UDP-N-acetyl-alpha-D-muramoyl-L-alanyl-L-glutamate <=> UDP-N-acetylmuramoyl-L-alanyl-D-glutamate. ATP + UDP-N-acetyl-alpha-D-muramoyl-L-alanyl-L-glutamate + H2O <=> AMP + Diphosphate + UDP-N-acetylmuramoyl-L-alanyl-D-glutamate (R12271, EC 5.1.1.23). Catalysed by UDP-N-acetyl-alpha-D-muramoyl-L-alanyl-L-glutamate epimerase: Pflav_048870.
- Bilirubin <=> Biliverdin. Bilirubin + Oxidised coenzyme F420-(gamma-Glu)n <=> Biliverdin + Reduced coenzyme F420-(gamma-Glu)n (R12481, EC 1.3.98.-). Catalysed by F420H(2)-dependent biliverdin reductase: Pflav_005800.
- Daidzin <=> Daidzein. Daidzin + H2O <=> Daidzein + beta-D-Glucose (R13051, EC 3.2.1.21). Catalysed by beta-glucosidase: Pflav_004020, Pflav_013530, Pflav_019630, Pflav_039020, Pflav_039360, Pflav_057690; beta-glucosidase: Pflav_034830, Pflav_040090, Pflav_048140, Pflav_054510, Pflav_065890, Pflav_089680.
- Acyl-[acyl-carrier protein] + Malonyl-[acyl-carrier protein] <=> 3-Oxoacyl-[acyl-carrier protein] + CO2 + Acyl-carrier protein (R02768, EC 2.3.1.179). Catalysed by 3-oxoacyl-[acyl-carrier-protein] synthase II: Pflav_007560, Pflav_008100, Pflav_008170, Pflav_008210, Pflav_008260, Pflav_013330, fabF, Pflav_056610, Pflav_056620, Pflav_056890.

## Other genes on the map
- desC_1 (Pflav_034370): stearoyl-CoA desaturase [K00507; EC 1.14.19.1]
- desC_2 (Pflav_064500): stearoyl-CoA desaturase [K00507; EC 1.14.19.1]
- atpB (Pflav_058960): ATP synthase subunit a [K02108]
- atpF (Pflav_058940): ATP synthase subunit b [K02109]
- atpE (Pflav_058950): ATP synthase subunit c [K02110]
- atpA (Pflav_058920): ATP synthase subunit alpha [K02111; EC 7.1.2.2, 7.2.2.1]
- atpD (Pflav_058900): ATP synthase subunit beta [K02112; EC 7.1.2.2, 7.2.2.1]
- atpH (Pflav_058930): ATP synthase subunit delta [K02113]
- Pflav_058880: hypothetical protein [K02114]
- atpG (Pflav_058910): ATP synthase gamma chain [K02115]
- Pflav_014900: hypothetical protein [K02118]
- Pflav_014950: hypothetical protein [K02123]
- Pflav_014940: hypothetical protein [K02124]
- coxA_1 (Pflav_041240): cytochrome c oxidase subunit 1 [K02274; EC 7.1.1.9]
- coxA_2 (Pflav_060820): cytochrome c oxidase subunit 1 [K02274; EC 7.1.1.9]
- coxB (Pflav_053410): cytochrome c oxidase subunit II [K02275; EC 7.1.1.9]
- Pflav_053360: hypothetical protein [K02276; EC 7.1.1.9]
- pbpB (Pflav_002990): penicillin-binding protein PbpB [K03587; EC 3.4.16.4]
- Pflav_033850: hypothetical protein [K03885; EC 1.6.5.9]
- Pflav_041800: hypothetical protein [K03885; EC 1.6.5.9]
- Pflav_041810: hypothetical protein [K03885; EC 1.6.5.9]
- Pflav_079650: NADH dehydrogenase [K03885; EC 1.6.5.9]
- Pflav_053350: putative ubiquinol-cytochrome c reductase cytochrome c subunit [K03889; EC 7.1.1.8]
- Pflav_053340: ubiquinol-cytochrome c reductase iron-sulfur subunit [K03890; EC 7.1.1.8]
- qcrB_1 (Pflav_011750): cytochrome bc1 complex cytochrome b subunit [K03891; EC 7.1.1.8]
- qcrB_2 (Pflav_053330): cytochrome bc1 complex cytochrome b subunit [K03891; EC 7.1.1.8]
- pbpA (Pflav_069480): penicillin-binding protein [K05364]
- Pflav_037730: hypothetical protein [K07258; EC 3.4.16.4]
- dacC (Pflav_044870): D-alanyl-D-alanine carboxypeptidase [K07258; EC 3.4.16.4]
- Pflav_067740: hypothetical protein [K07259; EC 3.4.16.4, 3.4.21.-]
- Pflav_019020: hypothetical protein [K07260; EC 3.4.17.14]
- Pflav_002540: hypothetical protein [K08738]
- Pflav_017180: hypothetical protein [K08738]
- Pflav_027340: hypothetical protein [K08738]
- Pflav_039290: hypothetical protein [K08738]
- Pflav_041160: hypothetical protein [K08738]
- Pflav_064710: hypothetical protein [K08738]
- Pflav_036500: lysine/ornithine N-monooxygenase [K10531; EC 1.14.13.195, 1.14.13.196]
- Pflav_013280: hypothetical protein [K12437]
- Pflav_027840: hypothetical protein [K14340; EC 2.4.1.-]
- Pflav_083970: hypothetical protein [K14340; EC 2.4.1.-]
- Pflav_022960: membrane protein [K16937; EC 1.8.5.2]
- Pflav_017750: peptidase C45 [K19200]
- Pflav_029200: acyl-CoA--6-aminopenicillanic acid acyl-transferase [K19200]
- Pflav_074860: peptidase C45 [K19200]
- Pflav_004890: hypothetical protein [K21160]
- Pflav_004970: enediyne biosynthesis protein [K21161]
- Pflav_004980: RNA-binding protein [K21162]
- Pflav_004990: hypothetical protein [K21163]
- Pflav_005030: cytochrome P450 [K21164]
- Pflav_004880: hypothetical protein [K21165]
- Pflav_004870: oxidoreductase [K21166]
- Pflav_004820: wyosine base formation [K21167]
- gdh_2 (Pflav_077080): threonine dehydrogenase [K22969; EC 1.1.1.47]
- Pflav_053400: cytochrome c oxidase polypeptide 4 [K27109; EC 7.1.1.9]

## Modules complete in this genome
- Valine/isoleucine biosynthesis, pyruvate => valine / 2-oxobutanoate => isoleucine (M00019)
- Thyroid hormone biosynthesis, tyrosine => triiodothyronine/thyroxine (M00043)
- Riboflavin biosynthesis, plants and bacteria, GTP => riboflavin/FMN/FAD (M00125)
- C10-C20 isoprenoid biosynthesis, bacteria (M00364)
- C10-C20 isoprenoid biosynthesis, archaea (M00365)
- Methionine degradation (M00035)
- De novo purine biosynthesis, PRPP + glutamine => IMP (M00048)
- Adenine ribonucleotide biosynthesis, IMP => ADP,ATP (M00049)
- Guanine ribonucleotide biosynthesis, IMP => GDP,GTP (M00050)
- Pyrimidine ribonucleotide biosynthesis, UMP => UDP/UTP,CDP/CTP (M00052)
- Deoxyribonucleotide biosynthesis, ADP/GDP/CDP/UDP => dATP/dGTP/dCTP/dUTP (M00053)
- beta-Oxidation, acyl-CoA synthesis (M00086)
- Glucuronate degradation, glucuronate => pyruvate + glyceraldehyde-3P (M00061)
- Cysteine biosynthesis, homocysteine + serine => cysteine (M00338)
- NADH:quinone oxidoreductase, prokaryotes (M00144)
- Citrate cycle, first carbon oxidation, oxaloacetate => 2-oxoglutarate (M00010)
- Citrate cycle, second carbon oxidation, 2-oxoglutarate => oxaloacetate (M00011)
- Glyoxylate cycle (M00012)
- Glycolysis, core module involving three-carbon compounds (M00002)
- Gluconeogenesis, oxaloacetate => fructose-6P (M00003)
- Pentose phosphate pathway (Pentose phosphate cycle) (M00004)
- PRPP biosynthesis, ribose-5P => PRPP (M00005)
- Pentose phosphate pathway, oxidative phase, glucose-6P => ribulose-5P (M00006)
- Glycolysis (Embden-Meyerhof pathway), glucose => pyruvate (M00001)
- NAD biosynthesis, aspartate => quinolinate => NAD (M00115)
- Pentose phosphate pathway, non-oxidative phase, fructose-6P => ribose-5P (M00007)
- Citrate cycle (TCA cycle, Krebs cycle) (M00009)
- Proline biosynthesis, glutamate => proline (M00015)
- Lysine biosynthesis, succinyl-DAP pathway, aspartate => lysine (M00016)
- Threonine biosynthesis, aspartate => homoserine => threonine (M00018)
- Coenzyme A biosynthesis, pantothenate => CoA (M00120)
- Biotin biosynthesis, pimeloyl-ACP/CoA => biotin (M00123)
- Lycopene biosynthesis, geranylgeranyl-PP => lycopene (M00097)
- Propanoyl-CoA metabolism, propanoyl-CoA => succinyl-CoA (M00741)
- Purine degradation, xanthine => urea (M00546)
- Cytochrome bc1 complex respiratory unit (M00151)
- Cytochrome c oxidase, prokaryotes (M00155)
- UDP-Glc biosynthesis, Glc => UDP-Glc (M00549)
- Glycine cleavage system (M00621)
- Galactose degradation, Leloir pathway, galactose => alpha-D-glucose-1P (M00632)
- UDP-Gal biosynthesis, Gal => UDP-Gal (M00554)
- Isoleucine biosynthesis, threonine => 2-oxobutanoate => isoleucine (M00570)
- F-type ATPase, prokaryotes and chloroplasts (M00157)
- Phosphate acetyltransferase-acetate kinase pathway, acetyl-CoA => acetate (M00579)
- Leucine biosynthesis, 2-oxoisovalerate => 2-oxoisocaproate (M00432)
- Fatty acid biosynthesis, initiation (M00082)
- CAM (Crassulacean acid metabolism), dark (M00168)
- Pyruvate oxidation, pyruvate => acetyl-CoA (M00307)
- Phosphatidylcholine (PC) biosynthesis, PE => PC (M00091)
- Phosphatidylethanolamine (PE) biosynthesis, PA => PS => PE (M00093)
- 9-membered enediyne core biosynthesis, malonyl-CoA => 3-hydroxyhexadeca-4,6,8,10,12,14-hexaenoyl-ACP => 9-membered enediyne core (M00824)
- Maduropeptin beta-hydroxy acid moiety biosynthesis, tyrosine => 3-(4-hydroxyphenyl)-3-oxopropanoyl-PCP (M00828)
- Arginine biosynthesis, ornithine => arginine (M00844)
- Siroheme biosynthesis, glutamyl-tRNA => siroheme (M00846)
- dTDP-L-Rha biosynthesis, Glc-1P => dTDP-L-Rha (M00793)
- Glycogen biosynthesis, glucose-1P => glycogen/starch (M00854)
- Lipoic acid biosynthesis, plants and bacteria, octanoyl-ACP => dihydrolipoyl-E2/H (M00881)
- Pyrimidine deoxyribonucleotide biosynthesis, UDP => dTTP (M00938)
- Proline degradation, proline => glutamate (M00970)
- Proline metabolism (M00972)
- Heme biosynthesis, bacteria, glutamyl-tRNA => coproporphyrin III => heme (M00926)
- UDP-GlcNAc biosynthesis, prokaryotes, Fru-6P => UDP-GlcNAc (M00909)
- Adenine ribonucleotide degradation, AMP => Urate (M00958)
- Pyridoxal phosphate biosynthesis, R5P + glyceraldehyde-3P + glutamine => pyridoxal-P (M00916)
- Menaquinone biosynthesis, futalosine pathway (M00930)
- UDP-MurNAc biosynthesis, Fru-6P => UDP-MurNAc (M00995)
- Ornithine-ammonia cycle (M00978)
- GDP-Man biosynthesis, Fru-6P => GDP-Man (M01000)

## Related pathways
- Glycolysis / Gluconeogenesis; Citrate cycle (TCA cycle); Pentose phosphate pathway; Pentose and glucuronate interconversions; Fructose and mannose metabolism; Galactose metabolism; Ascorbate and aldarate metabolism; Fatty acid biosynthesis; Fatty acid degradation; Ubiquinone and other terpenoid-quinone biosynthesis; Oxidative phosphorylation; Arginine biosynthesis; Purine metabolism; Pyrimidine metabolism; Alanine, aspartate and glutamate metabolism; Glycine, serine and threonine metabolism; Monobactam biosynthesis; Cysteine and methionine metabolism; Valine, leucine and isoleucine degradation; Valine, leucine and isoleucine biosynthesis; Lysine biosynthesis; Lysine degradation; Penicillin and cephalosporin biosynthesis; Arginine and proline metabolism; Carbapenem biosynthesis; Histidine metabolism; Tyrosine metabolism; Phenylalanine metabolism; Chlorocyclohexane and chlorobenzene degradation; Benzoate degradation; Fluorobenzoate degradation; Tryptophan metabolism; Phenylalanine, tyrosine and tryptophan biosynthesis; Novobiocin biosynthesis; Phenazine biosynthesis; beta-Alanine metabolism; Taurine and hypotaurine metabolism; Selenocompound metabolism; Cyanoamino acid metabolism; D-Amino acid metabolism; Glutathione metabolism; Starch and sucrose metabolism; Other glycan degradation; Other types of O-glycan biosynthesis; Mannose type O-glycan biosynthesis; Amino sugar and nucleotide sugar metabolism; Streptomycin biosynthesis; Polyketide sugar unit biosynthesis; Acarbose and validamycin biosynthesis; Lipopolysaccharide biosynthesis; O-Antigen nucleotide sugar biosynthesis; Peptidoglycan biosynthesis; Teichoic acid biosynthesis; Glycerolipid metabolism; Inositol phosphate metabolism; Glycerophospholipid metabolism; alpha-Linolenic acid metabolism; Sphingolipid metabolism; Pyruvate metabolism; Dioxin degradation; Xylene degradation; Toluene degradation; Polycyclic aromatic hydrocarbon degradation; Chloroalkane and chloroalkene degradation; Naphthalene degradation; Aminobenzoate degradation; Glyoxylate and dicarboxylate metabolism; Propanoate metabolism; Styrene degradation; Butanoate metabolism; C5-Branched dibasic acid metabolism; One carbon pool by folate; Methane metabolism; Carbon fixation by Calvin cycle; Other carbon fixation pathways; Thiamine metabolism; Riboflavin metabolism; Vitamin B6 metabolism; Nicotinate and nicotinamide metabolism; Pantothenate and CoA biosynthesis; Biotin metabolism; Lipoic acid metabolism; Folate biosynthesis; Atrazine degradation; Porphyrin metabolism; Terpenoid backbone biosynthesis; Carotenoid biosynthesis; Pinene, camphor and geraniol degradation; Sesquiterpenoid and triterpenoid biosynthesis; Nitrogen metabolism; Sulfur metabolism; Caprolactam degradation; Degradation of flavonoids; Biosynthesis of various other secondary metabolites; Biosynthesis of various antibiotics; Biosynthesis of various plant secondary metabolites; Biosynthesis of unsaturated fatty acids; Biosynthesis of vancomycin group antibiotics; Biosynthesis of enediyne antibiotics
